Pathway: Microbial metabolism in diverse environments - Vibrio rotiferianus (part 2 of 2)
KEGG pathway vro01120
Organism: Vibrio rotiferianus (Prokaryotes > Bacteria > other Gammaproteobacteria > Vibrio)
Projected from a reference pathway through KEGG orthologs, so not all of it need apply to this organism.

Further reactions:
Hydrogen sulfide <=> Sulfur. Hydrogen sulfide + 2 Ferricytochrome c <=> Sulfur + 2 Ferrocytochrome c + 2 H+ (R09499, EC 1.8.2.3). Catalysed by cytochrome subunit of sulfide dehydrogenase: BSZ04_13935.
Acetaldehyde <=> Acetate. Acetaldehyde + NADP+ + H2O <=> Acetate + NADPH + H+ (R00711, EC 1.2.1.-). Catalysed by aldehyde dehydrogenase: BSZ04_15465.
Glycolate <=> Glyoxylate. Glycolate + NAD+ <=> Glyoxylate + NADH + H+ (R00717, EC 1.1.1.29). Catalysed by glycerate dehydrogenase: BSZ04_10000.
Fumarate + Acetoacetate <=> 4-Fumarylacetoacetate. Acetoacetate + Fumarate <=> 4-Fumarylacetoacetate + H2O (R01364, EC 3.7.1.2). Catalysed by fumarylacetoacetate (FAA) hydrolase: BSZ04_16425.
(S)-Malate <=> Glyoxylate. (S)-Malate + CoA <=> Acetyl-CoA + H2O + Glyoxylate (R00472, EC 2.3.3.9). Catalysed by malate synthase: BSZ04_20550.
Pyruvate <=> Phosphoenolpyruvate. ATP + Pyruvate <=> ADP + Phosphoenolpyruvate (R00200, EC 2.7.1.40). Catalysed by pyruvate kinase: BSZ04_13280, BSZ04_21500.
Phosphonoacetaldehyde <=> Acetaldehyde. Phosphonoacetaldehyde + H2O <=> Acetaldehyde + Orthophosphate (R00747, EC 3.11.1.1). Catalysed by phosphonoacetaldehyde hydrolase: BSZ04_03015.
Pyruvate <=> Acetyl-CoA. Pyruvate + CoA + NAD+ <=> Acetyl-CoA + CO2 + NADH + H+ (R00209, EC 1.2.1.104). Catalysed by pyruvate dehydrogenase E1 component: BSZ04_10920; dihydrolipoyl dehydrogenase: BSZ04_10930; pyruvate dehydrogenase E2 component (dihydrolipoyllysine-residue acetyltransferase): aceF (BSZ04_10925).
Pyruvate <=> Acetyl-CoA. Acetyl-CoA + Formate <=> CoA + Pyruvate (R00212, EC 2.3.1.54). Catalysed by formate C-acetyltransferase: BSZ04_18225.
Succinate semialdehyde <=> Succinate. Succinate semialdehyde + NAD+ + H2O <=> Succinate + NADH + H+ (R00713, EC 1.2.1.16). Catalysed by succinate-semialdehyde dehydrogenase / glutarate-semialdehyde dehydrogenase: gabD.
Succinate semialdehyde <=> Succinate. Succinate semialdehyde + NADP+ + H2O <=> Succinate + NADPH + H+ (R00714, EC 1.2.1.16, 1.2.1.79). Catalysed by succinate-semialdehyde dehydrogenase / glutarate-semialdehyde dehydrogenase: gabD.
L-Glutamate <=> L-Glutamine. 2 L-Glutamate + NADP+ <=> L-Glutamine + 2-Oxoglutarate + NADPH + H+ (R00114, EC 1.4.1.13). Catalysed by glutamate synthase (NADPH) large chain: BSZ04_21065, BSZ04_21075; glutamate synthase (NADPH) small chain: BSZ04_13815, gltD, BSZ04_21080.
L-Glutamate <=> 2-Oxoglutarate. L-Glutamate + NAD+ + H2O <=> 2-Oxoglutarate + Ammonia + NADH + H+ (R00243, EC 1.4.1.2). Catalysed by glutamate dehydrogenase: BSZ04_15905.
2-Oxoglutarate <=> Succinyl-CoA. 2-Oxoglutarate + CoA + NAD+ <=> Succinyl-CoA + CO2 + NADH + H+ (R08549, EC 1.2.1.105). Catalysed by 2-oxoglutarate dehydrogenase E1 component: BSZ04_19160; dihydrolipoyl dehydrogenase: BSZ04_10930; 2-oxoglutarate dehydrogenase E2 component (dihydrolipoamide succinyltransferase): BSZ04_19155.
L-Glutamate <=> L-Glutamyl-tRNA(Glu). tRNA(Glu) + L-Glutamate + ATP <=> L-Glutamyl-tRNA(Glu) + Diphosphate + AMP (R05578, EC 6.1.1.17). Catalysed by glutamyl-tRNA synthetase: BSZ04_19605.
L-Glutamyl-tRNA(Glu) <=> (S)-4-Amino-5-oxopentanoate. L-Glutamyl-tRNA(Glu) + NADPH + H+ <=> (S)-4-Amino-5-oxopentanoate + tRNA(Glu) + NADP+ (R04109, EC 1.2.1.70). Catalysed by glutamyl-tRNA reductase: BSZ04_19710.
(S)-4-Amino-5-oxopentanoate <=> 5-Aminolevulinate. 5-Aminolevulinate <=> (S)-4-Amino-5-oxopentanoate (R02272, EC 5.4.3.8). Catalysed by glutamate-1-semialdehyde 2,1-aminomutase: BSZ04_11120.
5-Aminolevulinate <=> Porphobilinogen. 2 5-Aminolevulinate <=> Porphobilinogen + 2 H2O (R00036, EC 4.2.1.24). Catalysed by porphobilinogen synthase: BSZ04_22820.
Porphobilinogen <=> Hydroxymethylbilane. 4 Porphobilinogen + H2O <=> Hydroxymethylbilane + 4 Ammonia (R00084, EC 2.5.1.61). Catalysed by hydroxymethylbilane synthase: BSZ04_23845.
Hydroxymethylbilane <=> Uroporphyrinogen III. Hydroxymethylbilane <=> Uroporphyrinogen III + H2O (R03165, EC 4.2.1.75). Catalysed by uroporphyrinogen-III synthase: BSZ04_23840.
Uroporphyrinogen III <=> Precorrin 2. 2 S-Adenosyl-L-methionine + Uroporphyrinogen III <=> 2 S-Adenosyl-L-homocysteine + Precorrin 2 (R03194, EC 2.1.1.107). Catalysed by uroporphyrin-III C-methyltransferase: BSZ04_03510, BSZ04_07670, BSZ04_08075, BSZ04_21795; uroporphyrin-III C-methyltransferase: BSZ04_23835.
Isocitrate <=> Glyoxylate. Isocitrate <=> Succinate + Glyoxylate (R00479, EC 4.1.3.1). Catalysed by isocitrate/methylisocitrate lyase: BSZ04_20545.
3-Phospho-D-glycerate <=> 3-Phosphonooxypyruvate. 3-Phospho-D-glycerate + NAD+ <=> 3-Phosphonooxypyruvate + NADH + H+ (R01513, EC 1.1.1.95). Catalysed by D-3-phosphoglycerate dehydrogenase / 2-oxoglutarate reductase: BSZ04_10505.
Glycerone phosphate <=> Methylglyoxal. Glycerone phosphate <=> Methylglyoxal + Orthophosphate (R01016, EC 4.2.3.3). Catalysed by methylglyoxal synthase: BSZ04_07285.
D-Ribose 5-phosphate <=> 5-Phospho-alpha-D-ribose 1-diphosphate. ATP + D-Ribose 5-phosphate <=> AMP + 5-Phospho-alpha-D-ribose 1-diphosphate (R01049, EC 2.7.6.1). Catalysed by ribose-phosphate pyrophosphokinase: BSZ04_19725.
Glutaconyl-1-CoA <=> Crotonoyl-CoA. Glutaconyl-1-CoA <=> Crotonoyl-CoA + CO2 (R03028, EC 1.3.8.6, 7.2.4.5). Catalysed by carboxybiotin decarboxylase: BSZ04_10800.
L-Serine <=> O-Acetyl-L-serine. L-Serine + Acetyl-CoA <=> O-Acetyl-L-serine + CoA (R00586, EC 2.3.1.30). Catalysed by serine O-acetyltransferase: BSZ04_09160.
Hydrogen sulfide + O-Acetyl-L-serine <=> Acetate + L-Cysteine. O-Acetyl-L-serine + Hydrogen sulfide <=> L-Cysteine + Acetate (R00897, EC 2.5.1.47). Catalysed by cysteine synthase: BSZ04_18450, BSZ04_19445.
L-Serine <=> 5,10-Methylenetetrahydromethanopterin. L-Serine + 5,6,7,8-Tetrahydromethanopterin <=> 5,10-Methylenetetrahydromethanopterin + Glycine + H2O (R09099, EC 2.1.2.1). Catalysed by glycine hydroxymethyltransferase: glyA.
2-Phospho-D-glycerate <=> 3-Phospho-D-glycerate (R01518, EC 5.4.2.11, 5.4.2.12). Catalysed by 2,3-bisphosphoglycerate-dependent phosphoglycerate mutase: BSZ04_04655; 2,3-bisphosphoglycerate-independent phosphoglycerate mutase: BSZ04_09180.
alpha-D-Glucose 6-phosphate <=> beta-D-Fructose 6-phosphate (R02740, EC 5.3.1.9). Catalysed by glucose-6-phosphate isomerase: BSZ04_09700.
Homogentisate <=> 4-Maleylacetoacetate. Homogentisate + Oxygen <=> 4-Maleylacetoacetate (R02519, EC 1.13.11.5). Catalysed by homogentisate 1,2-dioxygenase: BSZ04_16430.
4-Maleylacetoacetate <=> 4-Fumarylacetoacetate (R03181, EC 5.2.1.2). Catalysed by maleylacetoacetate isomerase: BSZ04_16420.
4-Hydroxybenzoate <=> Phenol. 4-Hydroxybenzoate <=> Phenol + CO2 (R01238, EC 4.1.1.61). Catalysed by flavin prenyltransferase: BSZ04_21690.
3,4-Dihydroxybenzoate <=> 3-Carboxy-cis,cis-muconate. 3,4-Dihydroxybenzoate + Oxygen <=> 3-Carboxy-cis,cis-muconate (R01631, EC 1.13.11.3). Catalysed by protocatechuate 3,4-dioxygenase, beta subunit: BSZ04_01060.
Formate <=> CO2. Formate + NAD+ <=> H+ + CO2 + NADH (R00519, EC 1.17.1.9). Catalysed by formate dehydrogenase major subunit: BSZ04_06580, BSZ04_15670; formate dehydrogenase iron-sulfur subunit: BSZ04_15675; formate dehydrogenase subunit gamma: BSZ04_15680.
S-(Hydroxymethyl)glutathione <=> S-Formylglutathione. S-(Hydroxymethyl)glutathione + NAD+ <=> S-Formylglutathione + NADH + H+ (R06983, EC 1.1.1.284). Catalysed by S-(hydroxymethyl)glutathione dehydrogenase / alcohol dehydrogenase: BSZ04_04710.
S-Formylglutathione <=> Formate. S-Formylglutathione + H2O <=> Formate + Glutathione (R00527, EC 3.1.2.12). Catalysed by S-formylglutathione hydrolase: BSZ04_04705.
Methylamine <=> N-Methyl-L-glutamate. Methylamine + L-Glutamate <=> Ammonia + N-Methyl-L-glutamate (R01586, EC 2.1.1.21). Catalysed by methylamine---glutamate N-methyltransferase subunit C: BSZ04_00360.
D-Gluconic acid <=> 6-Phospho-D-gluconate. ATP + D-Gluconic acid <=> ADP + 6-Phospho-D-gluconate (R01737, EC 2.7.1.12). Catalysed by gluconokinase: idnK (BSZ04_22955).
L-Aspartate 4-semialdehyde <=> (2S,4S)-4-Hydroxy-2,3,4,5-tetrahydrodipicolinate. L-Aspartate 4-semialdehyde + Pyruvate <=> (2S,4S)-4-Hydroxy-2,3,4,5-tetrahydrodipicolinate + H2O (R10147, EC 4.3.3.7). Catalysed by 4-hydroxy-tetrahydrodipicolinate synthase: BSZ04_12150.
3-Hydroxypimeloyl-CoA <=> 3-Oxopimeloyl-CoA. 3-Hydroxypimeloyl-CoA + NAD+ <=> 3-Oxopimeloyl-CoA + NADH + H+ (R05305, EC 1.1.1.35). Catalysed by 3-hydroxyacyl-CoA dehydrogenase / enoyl-CoA hydratase / 3-hydroxybutyryl-CoA epimerase: BSZ04_12480; 3-hydroxyacyl-CoA dehydrogenase / enoyl-CoA hydratase / 3-hydroxybutyryl-CoA epimerase / enoyl-CoA isomerase: BSZ04_23150.
3-Oxopimeloyl-CoA <=> Glutaryl-CoA. 3-Oxopimeloyl-CoA + CoA <=> Glutaryl-CoA + Acetyl-CoA (R05586, EC 2.3.1.16). Catalysed by acetyl-CoA acyltransferase: BSZ04_12475, fadA.
Xanthine <=> Urate. Xanthine + NAD+ + H2O <=> Urate + NADH + H+ (R02103, EC 1.17.1.4). Catalysed by xanthine dehydrogenase small subunit: BSZ04_16565; xanthine dehydrogenase large subunit: BSZ04_16570.
Urea <=> HCO3- + Ammonia. Urea + 2 H2O <=> HCO3- + 2 Ammonia (R13420, EC 3.5.1.5). Catalysed by urease subunit alpha: BSZ04_04245; urease subunit beta: BSZ04_04240; urease subunit gamma: BSZ04_04235.
Ammonia <=> L-Glutamine. ATP + L-Glutamate + Ammonia <=> ADP + Orthophosphate + L-Glutamine (R00253, EC 6.3.1.2). Catalysed by glutamine synthetase: BSZ04_22745.
3'-Phosphoadenylyl sulfate <=> Adenylyl sulfate. 3'-Phosphoadenylyl sulfate + H2O <=> Adenylyl sulfate + Orthophosphate (R00508, EC 3.1.3.7). Catalysed by 3'(2'), 5'-bisphosphate nucleotidase: BSZ04_22620.
O-Succinyl-L-homoserine + Hydrogen sulfide <=> L-Homocysteine + Succinate (R01288, EC 2.5.1.48). Catalysed by cystathionine gamma-synthase: BSZ04_09535.
Hydrogen sulfide <=> Sulfite. Sulfite + 3 NADH + 3 H+ <=> Hydrogen sulfide + 3 NAD+ + 3 H2O (R10146). Catalysed by anaerobic sulfite reductase subunit C: BSZ04_03525; anaerobic sulfite reductase subunit A: BSZ04_03515; anaerobic sulfite reductase subunit B: BSZ04_03520.
Thiosulfate <=> Sulfite. Thiosulfate + Cyanide ion <=> Sulfite + Thiocyanate (R01931, EC 2.8.1.1). Catalysed by thiosulfate/3-mercaptopyruvate sulfurtransferase: BSZ04_07170, BSZ04_13820; thiosulfate sulfurtransferase: BSZ04_24020; thiosulfate sulfurtransferase: BSZ04_05625.
D-Glucose 1-phosphate <=> UDP-glucose. UTP + D-Glucose 1-phosphate <=> Diphosphate + UDP-glucose (R00289, EC 2.7.7.9). Catalysed by UTP--glucose-1-phosphate uridylyltransferase: BSZ04_09840.
UDP-glucose <=> UDP-glucuronate. UDP-glucose + H2O + 2 NAD+ <=> UDP-glucuronate + 2 NADH + 2 H+ (R00286, EC 1.1.1.22). Catalysed by UDPglucose 6-dehydrogenase: BSZ04_22065.
O-Phospho-L-serine <=> L-Serine. O-Phospho-L-serine + H2O <=> L-Serine + Orthophosphate (R00582, EC 3.1.3.3). Catalysed by phosphoserine phosphatase: BSZ04_11350.
(R)-Lactate <=> Pyruvate. (R)-Lactate + NAD+ <=> Pyruvate + NADH + H+ (R00704, EC 1.1.1.28). Catalysed by D-lactate dehydrogenase (quinone): BSZ04_07975; D-lactate dehydrogenase: BSZ04_05105.
Ethanol <=> Acetaldehyde. Ethanol + NAD+ <=> Acetaldehyde + NADH + H+ (R00754, EC 1.1.1.1). Catalysed by S-(hydroxymethyl)glutathione dehydrogenase / alcohol dehydrogenase: BSZ04_04710; acetaldehyde dehydrogenase / alcohol dehydrogenase: BSZ04_12855; alcohol dehydrogenase: BSZ04_01420.
D-Fructose 1-phosphate <=> Glycerone phosphate. D-Fructose 1-phosphate <=> Glycerone phosphate + D-Glyceraldehyde (R02568, EC 4.1.2.13). Catalysed by fructose-bisphosphate aldolase, class II: BSZ04_10475.
alpha-D-Glucose <=> beta-D-Glucose (R01602, EC 5.1.3.3). Catalysed by aldose 1-epimerase: BSZ04_11515.
D-Glucose 1-phosphate <=> alpha-D-Glucose 6-phosphate (R00959, EC 5.4.2.2). Catalysed by phosphoglucomutase: BSZ04_19200.
Butanal <=> Butanoyl-CoA. Butanal + CoA + NAD+ <=> Butanoyl-CoA + NADH + H+ (R01172, EC 1.2.1.10). Catalysed by acetaldehyde dehydrogenase / alcohol dehydrogenase: BSZ04_12855.
Butanoyl-CoA <=> Crotonoyl-CoA. Butanoyl-CoA + NAD+ <=> Crotonoyl-CoA + NADH + H+ (R01171, EC 1.3.1.44). Catalysed by enoyl-[acyl-carrier protein] reductase / trans-2-enoyl-CoA reductase (NAD+): BSZ04_08480, BSZ04_13985.
Benzoyl phosphate <=> Benzoate. Benzoyl phosphate + H2O <=> Benzoate + Orthophosphate (R01421, EC 3.6.1.7). Catalysed by acylphosphatase: BSZ04_16020.
D-Glucuronate <=> D-Fructuronate (R01482, EC 5.3.1.12). Catalysed by glucuronate isomerase: BSZ04_03880.
Pyridoxamine <=> Pyridoxal. Pyridoxamine + H2O + Oxygen <=> Pyridoxal + Ammonia + Hydrogen peroxide (R01710, EC 1.4.3.5). Catalysed by pyridoxamine 5'-phosphate oxidase: BSZ04_03945.
Pyridoxine <=> Pyridoxal. Pyridoxine + Oxygen <=> Pyridoxal + Hydrogen peroxide (R01711, EC 1.4.3.5). Catalysed by pyridoxamine 5'-phosphate oxidase: BSZ04_03945.
L-Homoserine <=> O-Phospho-L-homoserine. ATP + L-Homoserine <=> ADP + O-Phospho-L-homoserine (R01771, EC 2.7.1.39). Catalysed by homoserine kinase: BSZ04_21015.
O-Phospho-L-homoserine <=> L-Threonine. O-Phospho-L-homoserine + H2O <=> L-Threonine + Orthophosphate (R01466, EC 4.2.3.1). Catalysed by threonine synthase: BSZ04_21010.
L-Threonine <=> Glycine. L-Threonine <=> Glycine + Acetaldehyde (R00751, EC 4.1.2.48). Catalysed by threonine aldolase: BSZ04_07940.
L-Homoserine <=> L-Aspartate 4-semialdehyde. L-Homoserine + NAD+ <=> L-Aspartate 4-semialdehyde + NADH + H+ (R01773, EC 1.1.1.3). Catalysed by bifunctional aspartokinase / homoserine dehydrogenase 1: BSZ04_21020; bifunctional aspartokinase / homoserine dehydrogenase 2: BSZ04_09540.
L-Homoserine <=> L-Aspartate 4-semialdehyde. L-Homoserine + NADP+ <=> L-Aspartate 4-semialdehyde + NADPH + H+ (R01775, EC 1.1.1.3). Catalysed by bifunctional aspartokinase / homoserine dehydrogenase 1: BSZ04_21020; bifunctional aspartokinase / homoserine dehydrogenase 2: BSZ04_09540.
L-Homoserine <=> O-Succinyl-L-homoserine. Succinyl-CoA + L-Homoserine <=> CoA + O-Succinyl-L-homoserine (R01777, EC 2.3.1.46). Catalysed by homoserine O-succinyltransferase/O-acetyltransferase: BSZ04_14550.
(S)-Lactate <=> Pyruvate. (S)-Lactate + NAD+ <=> Pyruvate + NADH + H+ (R00703, EC 1.1.1.27). Catalysed by L-lactate dehydrogenase: BSZ04_05120.
D-Mannonate <=> D-Fructuronate. D-Mannonate + NAD+ <=> D-Fructuronate + NADH + H+ (R02454, EC 1.1.1.57). Catalysed by fructuronate reductase: BSZ04_03875.
Trimethylamine N-oxide <=> Trimethylamine. Trimethylamine + 2 Ferricytochrome c + H2O <=> Trimethylamine N-oxide + 2 Ferrocytochrome c + 2 H+ (R02560, EC 1.7.2.3). Catalysed by trimethylamine-N-oxide reductase (cytochrome c): BSZ04_13645.
N-Succinyl-LL-2,6-diaminoheptanedioate <=> LL-2,6-Diaminoheptanedioate. N-Succinyl-LL-2,6-diaminoheptanedioate + H2O <=> Succinate + LL-2,6-Diaminoheptanedioate (R02734, EC 3.5.1.18). Catalysed by succinyl-diaminopimelate desuccinylase: BSZ04_12170.
LL-2,6-Diaminoheptanedioate <=> meso-2,6-Diaminoheptanedioate (R02735, EC 5.1.1.7). Catalysed by diaminopimelate epimerase: BSZ04_23870.
meso-2,6-Diaminoheptanedioate <=> L-Lysine. meso-2,6-Diaminoheptanedioate <=> L-Lysine + CO2 (R00451, EC 4.1.1.20). Catalysed by diaminopimelate decarboxylase: BSZ04_23865.
D-Fructose <=> D-Fructose 1-phosphate. Protein N(pi)-phospho-L-histidine + D-Fructose <=> Protein histidine + D-Fructose 1-phosphate (R03232, EC 2.7.1.202). Catalysed by fructose PTS system EIIA component: BSZ04_05670; fructose PTS system EIIB component: BSZ04_06675; fructose PTS system EIIBC or EIIC component: BSZ04_08760.
3-Hydroxy-3-(4-methylpent-3-en-1-yl)glutaryl-CoA <=> 7-Methyl-3-oxo-6-octenoyl-CoA. 3-Hydroxy-3-(4-methylpent-3-en-1-yl)glutaryl-CoA <=> 7-Methyl-3-oxo-6-octenoyl-CoA + Acetate (R08090, EC 4.1.3.4). Catalysed by hydroxymethylglutaryl-CoA lyase: BSZ04_01180.
7-Methyl-3-oxo-6-octenoyl-CoA <=> 5-Methylhex-4-enoyl-CoA + Acetyl-CoA. 7-Methyl-3-oxo-6-octenoyl-CoA + CoA <=> 5-Methylhex-4-enoyl-CoA + Acetyl-CoA (R08091, EC 2.3.1.16). Catalysed by acetyl-CoA acyltransferase: BSZ04_12475, fadA.
(2E)-5-Methylhexa-2,4-dienoyl-CoA <=> 3-Hydroxy-5-methylhex-4-enoyl-CoA. (2E)-5-Methylhexa-2,4-dienoyl-CoA + H2O <=> 3-Hydroxy-5-methylhex-4-enoyl-CoA (R08093, EC 4.2.1.17). Catalysed by 3-hydroxyacyl-CoA dehydrogenase / enoyl-CoA hydratase / 3-hydroxybutyryl-CoA epimerase: BSZ04_12480; 3-hydroxyacyl-CoA dehydrogenase / enoyl-CoA hydratase / 3-hydroxybutyryl-CoA epimerase / enoyl-CoA isomerase: BSZ04_23150.
3-Hydroxy-5-methylhex-4-enoyl-CoA <=> 5-Methyl-3-oxo-4-hexenoyl-CoA. 3-Hydroxy-5-methylhex-4-enoyl-CoA + NAD+ <=> 5-Methyl-3-oxo-4-hexenoyl-CoA + NADH + H+ (R08094, EC 1.1.1.35). Catalysed by 3-hydroxyacyl-CoA dehydrogenase / enoyl-CoA hydratase / 3-hydroxybutyryl-CoA epimerase: BSZ04_12480; 3-hydroxyacyl-CoA dehydrogenase / enoyl-CoA hydratase / 3-hydroxybutyryl-CoA epimerase / enoyl-CoA isomerase: BSZ04_23150.
5-Methyl-3-oxo-4-hexenoyl-CoA <=> 3-Methylcrotonyl-CoA. 5-Methyl-3-oxo-4-hexenoyl-CoA + CoA <=> 3-Methylcrotonyl-CoA + Acetyl-CoA (R08095, EC 2.3.1.16). Catalysed by acetyl-CoA acyltransferase: BSZ04_12475, fadA.
2-Aminoethylphosphonate <=> Phosphonoacetaldehyde. 2-Aminoethylphosphonate + Pyruvate <=> Phosphonoacetaldehyde + L-Alanine (R04152, EC 2.6.1.37). Catalysed by 2-aminoethylphosphonate-pyruvate transaminase: BSZ04_03005.
O-Phospho-L-serine <=> 3-Phosphonooxypyruvate. O-Phospho-L-serine + 2-Oxoglutarate <=> 3-Phosphonooxypyruvate + L-Glutamate (R04173, EC 2.6.1.52). Catalysed by phosphoserine aminotransferase: BSZ04_14055.
2,3,4,5-Tetrahydrodipicolinate <=> (2S,4S)-4-Hydroxy-2,3,4,5-tetrahydrodipicolinate. 2,3,4,5-Tetrahydrodipicolinate + NAD+ + H2O <=> (2S,4S)-4-Hydroxy-2,3,4,5-tetrahydrodipicolinate + NADH + H+ (R04198, EC 1.17.1.8). Catalysed by 4-hydroxy-tetrahydrodipicolinate reductase: BSZ04_21140.
2,3,4,5-Tetrahydrodipicolinate <=> (2S,4S)-4-Hydroxy-2,3,4,5-tetrahydrodipicolinate. 2,3,4,5-Tetrahydrodipicolinate + NADP+ + H2O <=> (2S,4S)-4-Hydroxy-2,3,4,5-tetrahydrodipicolinate + NADPH + H+ (R04199, EC 1.17.1.8). Catalysed by 4-hydroxy-tetrahydrodipicolinate reductase: BSZ04_21140.
2,3,4,5-Tetrahydrodipicolinate <=> N-Succinyl-2-L-amino-6-oxoheptanedioate. Succinyl-CoA + 2,3,4,5-Tetrahydrodipicolinate + H2O <=> CoA + N-Succinyl-2-L-amino-6-oxoheptanedioate (R04365, EC 2.3.1.117). Catalysed by 2,3,4,5-tetrahydropyridine-2,6-dicarboxylate N-succinyltransferase: BSZ04_11590.
N-Succinyl-LL-2,6-diaminoheptanedioate <=> N-Succinyl-2-L-amino-6-oxoheptanedioate. N-Succinyl-LL-2,6-diaminoheptanedioate + 2-Oxoglutarate <=> N-Succinyl-2-L-amino-6-oxoheptanedioate + L-Glutamate (R04475, EC 2.6.1.17). Catalysed by acetylornithine/N-succinyldiaminopimelate aminotransferase: BSZ04_09385.
trans-3-Chloro-2-propene-1-ol <=> trans-3-Chloroallyl aldehyde. trans-3-Chloro-2-propene-1-ol + NAD+ <=> trans-3-Chloroallyl aldehyde + NADH + H+ (R05233, EC 1.1.1.1). Catalysed by S-(hydroxymethyl)glutathione dehydrogenase / alcohol dehydrogenase: BSZ04_04710; acetaldehyde dehydrogenase / alcohol dehydrogenase: BSZ04_12855; alcohol dehydrogenase: BSZ04_01420.
cis-3-Chloro-2-propene-1-ol <=> cis-3-Chloroallyl aldehyde. cis-3-Chloro-2-propene-1-ol + NAD+ <=> cis-3-Chloroallyl aldehyde + NADH + H+ (R05234, EC 1.1.1.1). Catalysed by S-(hydroxymethyl)glutathione dehydrogenase / alcohol dehydrogenase: BSZ04_04710; acetaldehyde dehydrogenase / alcohol dehydrogenase: BSZ04_12855; alcohol dehydrogenase: BSZ04_01420.
Benzoylacetyl-CoA <=> Benzoyl-CoA. Benzoylacetyl-CoA + CoA <=> Benzoyl-CoA + Acetyl-CoA (R05506, EC 2.3.1.16). Catalysed by acetyl-CoA acyltransferase: BSZ04_12475, fadA.
D-Mannonate <=> 2-Dehydro-3-deoxy-D-gluconate. D-Mannonate <=> 2-Dehydro-3-deoxy-D-gluconate + H2O (R05606, EC 4.2.1.8). Catalysed by mannonate dehydratase: BSZ04_03870.
1-Hydroxymethylnaphthalene <=> 1-Naphthaldehyde. 1-Hydroxymethylnaphthalene + NAD+ <=> 1-Naphthaldehyde + NADH + H+ (R06917, EC 1.1.1.1). Catalysed by S-(hydroxymethyl)glutathione dehydrogenase / alcohol dehydrogenase: BSZ04_04710; acetaldehyde dehydrogenase / alcohol dehydrogenase: BSZ04_12855; alcohol dehydrogenase: BSZ04_01420.
(2-Naphthyl)methanol <=> 2-Naphthaldehyde. (2-Naphthyl)methanol + NAD+ <=> 2-Naphthaldehyde + NADH + H+ (R06927, EC 1.1.1.1). Catalysed by S-(hydroxymethyl)glutathione dehydrogenase / alcohol dehydrogenase: BSZ04_04710; acetaldehyde dehydrogenase / alcohol dehydrogenase: BSZ04_12855; alcohol dehydrogenase: BSZ04_01420.
Trinitrotoluene <=> 4-Hydroxylamino-2,6-dinitrotoluene. Trinitrotoluene + 2 NADPH + 2 H+ <=> 4-Hydroxylamino-2,6-dinitrotoluene + 2 NADP+ + H2O (R08014, EC 1.-.-.-). Catalysed by N-ethylmaleimide reductase: BSZ04_00335, BSZ04_06185.
Trinitrotoluene <=> 4-Hydroxylamino-2,6-dinitrotoluene. Trinitrotoluene + 2 NADH + 2 H+ <=> 4-Hydroxylamino-2,6-dinitrotoluene + 2 NAD+ + H2O (R08017, EC 1.-.-.-). Catalysed by N-ethylmaleimide reductase: BSZ04_00335, BSZ04_06185.
Trinitrotoluene <=> 2-Hydroxylamino-4,6-dinitrotoluene. Trinitrotoluene + 2 NADH + 2 H+ <=> 2-Hydroxylamino-4,6-dinitrotoluene + 2 NAD+ + H2O (R08042, EC 1.-.-.-). Catalysed by N-ethylmaleimide reductase: BSZ04_00335, BSZ04_06185.
3,24-Dioxocholest-4-en-26-oyl-CoA <=> 3-Oxochol-4-en-24-oyl-CoA. 3,24-Dioxocholest-4-en-26-oyl-CoA + CoA <=> 3-Oxochol-4-en-24-oyl-CoA + Propanoyl-CoA (R13467, EC 2.3.1.16). Catalysed by acetyl-CoA acyltransferase: BSZ04_12475, fadA.
3,22-Dioxochol-4-en-24-oyl-CoA <=> 3-Oxopregnene-20-carboxyl-CoA. 3,22-Dioxochol-4-en-24-oyl-CoA + CoA <=> 3-Oxopregnene-20-carboxyl-CoA + Acetyl-CoA (R13471, EC 2.3.1.16). Catalysed by acetyl-CoA acyltransferase: BSZ04_12475, fadA.
3-[(3aS,4S,5R,7aS)-5-Hydroxy-7a-methyl-1-oxooctahydro-1H-inden-4-yl]-3-oxopropanoyl-CoA <=> (3aS,4S,5R,7aS)-5-Hydroxy-7a-methyl-1-oxooctahydro-1H-indene-4-carboxyl-CoA + Acetyl-CoA. 3-[(3aS,4S,5R,7aS)-5-Hydroxy-7a-methyl-1-oxooctahydro-1H-inden-4-yl]-3-oxopropanoyl-CoA + CoA <=> (3aS,4S,5R,7aS)-5-Hydroxy-7a-methyl-1-oxooctahydro-1H-indene-4-carboxyl-CoA + Acetyl-CoA (R13479, EC 2.3.1.16). Catalysed by acetyl-CoA acyltransferase: BSZ04_12475, fadA.
9-Carboxy-6-methyl-3,7-dioxononanoyl-CoA <=> 7-Carboxy-4-methyl-5-oxoheptanoyl-CoA. 9-Carboxy-6-methyl-3,7-dioxononanoyl-CoA + CoA <=> 7-Carboxy-4-methyl-5-oxoheptanoyl-CoA + Acetyl-CoA (R13483, EC 2.3.1.16). Catalysed by acetyl-CoA acyltransferase: BSZ04_12475, fadA.

Other genes on the map:
BSZ04_13640: nitrate reductase [K03532]
BSZ04_18055: molecular chaperone TorD [K03533]
BSZ04_20450: ferredoxin, 2Fe-2S type, ISC system [K04755]

Modules complete in this genome:
Ectoine biosynthesis, aspartate => ectoine (M00033)
Pentose phosphate pathway (Pentose phosphate cycle) (M00004)
Pentose phosphate pathway, oxidative phase, glucose-6P => ribulose-5P (M00006)
Pentose phosphate pathway, non-oxidative phase, fructose-6P => ribose-5P (M00007)
Entner-Doudoroff pathway, glucose-6P => glyceraldehyde-3P + pyruvate (M00008)
Assimilatory sulfate reduction, sulfate => H2S (M00176)
Dissimilatory nitrate reduction, nitrate => ammonia (M00530)
Phosphate acetyltransferase-acetate kinase pathway, acetyl-CoA => acetate (M00579)
CAM (Crassulacean acid metabolism), dark (M00168)
Methylcitrate cycle (M00982)
